Pseudomonas putida KT2440 (brsynth/rptools): seed:Ribonucleotide reduction/ADP to dADP
Organism: Pseudomonas putida KT2440
4 reactions and 2 genes.

1. R26362FF0, EC 1.17.4.1
   H(+) + ADP + thioredoxin -> thioredoxin disulfide + H2O + dADP  (cytoplasm)
   Genes: Q88NM8_PSEPK and Q88NN0_PSEPK

2. R784301B1, EC 1.17.4.1
   H(+) + UDP + thioredoxin -> thioredoxin disulfide + H2O + dUDP  (cytoplasm)
   Genes: Q88NM8_PSEPK and Q88NN0_PSEPK

3. R7F408F74, EC 1.17.4.1
   H(+) + CDP + thioredoxin -> thioredoxin disulfide + H2O + dCDP  (cytoplasm)
   Genes: Q88NM8_PSEPK and Q88NN0_PSEPK

4. RA88B6AA, EC 1.17.4.1
   H(+) + GDP + thioredoxin -> thioredoxin disulfide + H2O + dGDP  (cytoplasm)
   Genes: Q88NM8_PSEPK and Q88NN0_PSEPK